GCA_013393365.1 (dienerlab/2026_strain_course): protocatechuate degradation I (meta-cleavage pathway)
Organism: an organism or community that the file does not name
5 reactions and 6 genes.

- H+ + Oxaloacetate → CO2 + Pyruvate in the cytosol. oxaloacetate carboxy-lyase (pyruvate-forming) (EC 1.1.1.38), encoded by AP022321_1_1062 or AP022321_1_1791 or AP022321_1_383 or AP022321_1_425 or AP022321_1_571.
- (2R)-2-hydroxy-4-oxopentanedioate ⇌ Pyruvate + Glyoxalate in the cytosol. D-4-Hydroxy-2-oxoglutarate glyoxylate-lyase (EC 4.1.1.112), encoded by AP022321_1_1062 or AP022321_1_383 or AP022321_1_571.
- H+ + enol-Oxaloacetate → CO2 + Pyruvate in the cytosol. 2-Hydroxyethylenedicarboxylate carboxy-lyase (pyruvate-forming) (EC 4.1.1.112), encoded by AP022321_1_1062 or AP022321_1_383 or AP022321_1_571.
- H+ + Methyloxaloacetate → CO2 + 2-Oxobutyrate in the cytosol. methyloxaloacetate carboxy-lyase (2-oxobutanoate-forming) (EC 4.1.1.112), encoded by AP022321_1_1062 or AP022321_1_383 or AP022321_1_571.
- H2O + NAD + 5-Carboxymethyl-2-hydroxymuconic semialdehyde ⇌ 2 H+ + NADH + 5-Carboxymethyl-2-hydroxymuconate in the cytosol. 5-carboxymethyl-2-hydroxymuconic-semialdehyde:NAD+ oxidoreductase (EC 1.2.1.60), encoded by AP022321_1_1345.